A KEGG organism pathway
Organism: Mycolicibacterium neoaurum NRRL B-3805 (Prokaryotes > Bacteria > Actinomycetota > Mycolicibacterium) (part 7 of 9)
Projected from a reference pathway through KEGG orthologs, so not all of it need apply to this organism.

Further reactions
D-Glutamate <=> D-Glutamine. D-Glutamine + H2O <=> D-Glutamate + Ammonia (R01579, EC 3.5.1.2). Catalysed by glutaminase: MyAD_19740; phosphoribosylformylglycinamidine synthase subunit PurQ / glutaminase: MyAD_23250.
(3S)-Citramalyl-CoA <=> (S)-2-Methylmalate. Succinyl-CoA + (S)-2-Methylmalate <=> Succinate + (3S)-Citramalyl-CoA (R03154, EC 2.8.3.22). Catalysed by itaconate CoA-transferase: MyAD_19525.
Lanosterol <=> 4,4-Dimethyl-5alpha-cholesta-8,14,24-trien-3beta-ol. Lanosterol + 6 Reduced ferredoxin + 6 H+ + 3 Oxygen <=> 4,4-Dimethyl-5alpha-cholesta-8,14,24-trien-3beta-ol + Formate + 6 Oxidized ferredoxin + 4 H2O (R12323, EC 1.14.15.36). Catalysed by sterol 14alpha-demethylase: MyAD_23405.
2-Hydroxy-2,4-pentadienoate <=> 2-Hydroxy-6-oxoocta-2,4,7-trienoate. 2-Hydroxy-6-oxoocta-2,4,7-trienoate + H2O <=> 2-Hydroxy-2,4-pentadienoate + Acrylic acid (R05362, EC 3.7.1.9). Catalysed by 2-hydroxymuconate-semialdehyde hydrolase: MyAD_16575, MyAD_16635.
2-Methylpropanoyl-CoA <=> 2-Methylprop-2-enoyl-CoA. 2-Methylpropanoyl-CoA + Acceptor <=> 2-Methylprop-2-enoyl-CoA + Reduced acceptor (R02661, EC 1.3.8.5, 1.3.8.7). Catalysed by acyl-CoA dehydrogenase: MyAD_01735, MyAD_02830, MyAD_04855, MyAD_09345, MyAD_09405, MyAD_12265, MyAD_16620, MyAD_16625, MyAD_19515, MyAD_21995; short-chain 2-methylacyl-CoA dehydrogenase: MyAD_19345.
2-Methylprop-2-enoyl-CoA <=> (S)-3-Hydroxyisobutyryl-CoA. 2-Methylprop-2-enoyl-CoA + H2O <=> (S)-3-Hydroxyisobutyryl-CoA (R04224, EC 4.2.1.17). Catalysed by enoyl-CoA hydratase: MyAD_10210, MyAD_13170, MyAD_19315, MyAD_21195; 3-hydroxyacyl-CoA dehydrogenase / enoyl-CoA hydratase / 3-hydroxybutyryl-CoA epimerase: MyAD_22850.
(S)-3-Hydroxyisobutyrate <=> (S)-Methylmalonate semialdehyde. (S)-3-Hydroxyisobutyrate + NAD+ <=> (S)-Methylmalonate semialdehyde + NADH + H+ (R05066, EC 1.1.1.31). Catalysed by 3-hydroxyisobutyrate dehydrogenase: MyAD_06845.
(S)-Methylmalonate semialdehyde <=> Propanoyl-CoA. (S)-Methylmalonate semialdehyde + CoA + NAD+ <=> Propanoyl-CoA + CO2 + NADH + H+ (R00935, EC 1.2.1.27). Catalysed by malonate-semialdehyde dehydrogenase (acetylating) / methylmalonate-semialdehyde dehydrogenase: MyAD_00895, MyAD_06855, MyAD_08920.
(S)-Methylmalonate semialdehyde <=> Methylmalonate. (S)-Methylmalonate semialdehyde + NAD+ + H2O <=> Methylmalonate + NADH + H+ (R03869, EC 1.2.1.3). Catalysed by aldehyde dehydrogenase (NAD+): MyAD_01765, MyAD_02855, MyAD_04755, MyAD_13535, MyAD_15390, MyAD_16075, MyAD_23385.
(S)-Methylmalonate semialdehyde <=> L-3-Aminoisobutanoate. L-Alanine + (S)-Methylmalonate semialdehyde <=> Pyruvate + L-3-Aminoisobutanoate (R04187, EC 2.6.1.18). Catalysed by beta-alanine--pyruvate transaminase: MyAD_16410.
(S)-Methylmalonate semialdehyde <=> L-3-Aminoisobutanoate. L-3-Aminoisobutanoate + 2-Oxoglutarate <=> (S)-Methylmalonate semialdehyde + L-Glutamate (R04188, EC 2.6.1.22). Catalysed by 4-aminobutyrate aminotransferase / (S)-3-amino-2-methylpropionate transaminase / 5-aminovalerate transaminase: MyAD_12305.
2-Methylpropanoyl-CoA <=> [Dihydrolipoyllysine-residue (2-methylpropanoyl)transferase] S-(2-methylpropanoyl)dihydrolipoyllysine. 2-Methylpropanoyl-CoA + Enzyme N6-(dihydrolipoyl)lysine <=> CoA + [Dihydrolipoyllysine-residue (2-methylpropanoyl)transferase] S-(2-methylpropanoyl)dihydrolipoyllysine (R02662, EC 2.3.1.168). Catalysed by 2-oxoisovalerate dehydrogenase E2 component (dihydrolipoyl transacylase): MyAD_19320.
D-Phenylalanine <=> Phenylpyruvate. D-Phenylalanine + H2O + Quinone <=> Phenylpyruvate + Ammonia + Hydroquinone (R01374, EC 1.4.5.1). Catalysed by D-amino-acid dehydrogenase: MyAD_18230.
2-Phenylacetamide <=> Phenylacetic acid. 2-Phenylacetamide + H2O <=> Phenylacetic acid + Ammonia (R02540, EC 3.5.1.4). Catalysed by amidase: amiE (MyAD_03505), MyAD_08935, MyAD_11010, MyAD_18355, MyAD_18495.
L-Phenylalanine <=> 2-Phenylacetamide. L-Phenylalanine + Oxygen <=> 2-Phenylacetamide + CO2 (R00698, EC 1.11.1.21). Catalysed by catalase-peroxidase: MyAD_01930, MyAD_14815.
Mandelonitrile <=> Prunasin. Prunasin + H2O <=> Mandelonitrile + D-Glucose (R02558, EC 3.2.1.21). Catalysed by beta-glucosidase: MyAD_11050.
Prunasin <=> Amygdalin. Prunasin + D-Glucose <=> Amygdalin + H2O (R02985, EC 3.2.1.21). Catalysed by beta-glucosidase: MyAD_11050.
Quercetin <=> Isoquercitrin. Isoquercitrin + H2O <=> Quercetin + beta-D-Glucose (R13065, EC 3.2.1.21). Catalysed by beta-glucosidase: MyAD_11050.
4-Coumaryl alcohol <=> p-Hydroxyphenyl lignin (R04007, EC 1.11.1.21). Catalysed by catalase-peroxidase: MyAD_01930, MyAD_14815.
Coniferyl alcohol <=> Guaiacyl lignin (R02596, EC 1.11.1.21). Catalysed by catalase-peroxidase: MyAD_01930, MyAD_14815.
Sinapyl alcohol <=> Syringyl lignin (R03919, EC 1.11.1.21). Catalysed by catalase-peroxidase: MyAD_01930, MyAD_14815.
Itaconate <=> Itaconyl-CoA. ATP + Itaconate + CoA <=> ADP + Orthophosphate + Itaconyl-CoA (R02404, EC 6.2.1.5). Catalysed by succinyl-CoA synthetase alpha subunit: MyAD_22085; succinyl-CoA synthetase beta subunit: MyAD_22090.
Itaconate <=> Itaconyl-CoA. Succinyl-CoA + Itaconate <=> Succinate + Itaconyl-CoA (R02407, EC 2.8.3.-). Catalysed by itaconate CoA-transferase: MyAD_19525.
2-Deoxy-5-keto-D-gluconic acid 6-phosphate <=> 2-Deoxy-5-keto-D-gluconic acid. 2-Deoxy-5-keto-D-gluconic acid + ATP <=> 2-Deoxy-5-keto-D-gluconic acid 6-phosphate + ADP (R05661, EC 2.7.1.92). Catalysed by 5-dehydro-2-deoxygluconokinase: MyAD_18935.
D-Fructose 6-phosphate <=> D-Fructose 1,6-bisphosphate. Diphosphate + D-Fructose 6-phosphate <=> Orthophosphate + D-Fructose 1,6-bisphosphate (R00764, EC 2.7.1.90). Catalysed by ATP-dependent phosphofructokinase / diphosphate-dependent phosphofructokinase: MyAD_10370.
GTP <=> GMP. GTP + H2O <=> GMP + Diphosphate (R00426, EC 3.6.1.9). Catalysed by nucleoside triphosphate diphosphatase: MyAD_21655.
GTP <=> Guanosine 3'-diphosphate 5'-triphosphate. ATP + GTP <=> AMP + Guanosine 3'-diphosphate 5'-triphosphate (R00429, EC 2.7.6.5). Catalysed by GTP diphosphokinase / guanosine-3',5'-bis(diphosphate) 3'-diphosphatase: MyAD_12335.
Guanosine 3'-diphosphate 5'-triphosphate <=> Guanosine 3',5'-bis(diphosphate). Guanosine 3'-diphosphate 5'-triphosphate + H2O <=> Guanosine 3',5'-bis(diphosphate) + Orthophosphate (R03409, EC 3.6.1.11, 3.6.1.40). Catalysed by exopolyphosphatase / guanosine-5'-triphosphate,3'-diphosphate pyrophosphatase: MyAD_05310, MyAD_21535.
Guanosine 3',5'-bis(diphosphate) <=> GDP. Guanosine 3',5'-bis(diphosphate) + H2O <=> GDP + Diphosphate (R00336, EC 3.1.7.2). Catalysed by GTP diphosphokinase / guanosine-3',5'-bis(diphosphate) 3'-diphosphatase: MyAD_12335.
GDP <=> GTP. GTP + Pyruvate <=> GDP + Phosphoenolpyruvate (R00430, EC 2.7.1.40). Catalysed by pyruvate kinase: MyAD_17280.
GTP <=> 3',5'-Cyclic GMP. GTP <=> 3',5'-Cyclic GMP + Diphosphate (R00434, EC 4.6.1.1). Catalysed by adenylate cyclase: MyAD_04410, MyAD_05550, MyAD_17205, MyAD_20125, MyAD_24765.
Guanosine <=> Guanine. Guanosine + H2O <=> Guanine + D-Ribose (R01677, EC 3.2.2.1). Catalysed by purine nucleosidase: MyAD_07450.
Guanine <=> GMP. GMP + Diphosphate <=> Guanine + 5-Phospho-alpha-D-ribose 1-diphosphate (R01229, EC 2.4.2.8). Catalysed by hypoxanthine phosphoribosyltransferase: MyAD_24590.
Xanthosine <=> Xanthine. Xanthosine + H2O <=> Xanthine + D-Ribose (R02143, EC 3.2.2.1). Catalysed by purine nucleosidase: MyAD_07450.
Xanthine <=> Xanthosine 5'-phosphate. Xanthosine 5'-phosphate + Diphosphate <=> Xanthine + 5-Phospho-alpha-D-ribose 1-diphosphate (R02142, EC 2.4.2.8). Catalysed by hypoxanthine phosphoribosyltransferase: MyAD_24590.
Xanthosine 5'-phosphate <=> Xanthosine. Xanthosine 5'-phosphate + H2O <=> Xanthosine + Orthophosphate (R02719, EC 3.1.3.5). Catalysed by 5'-nucleotidase: MyAD_14610.
Xanthosine <=> Xanthine. Xanthosine + Orthophosphate <=> Xanthine + alpha-D-Ribose 1-phosphate (R02297, EC 2.4.2.1). Catalysed by purine-nucleoside phosphorylase: MyAD_07885; purine/pyrimidine-nucleoside phosphorylase: MyAD_05910.
1,7-Dimethylxanthine <=> 5-Acetylamino-6-formylamino-3-methyluracil (R07940, EC 2.3.1.5). Catalysed by arylamine N-acetyltransferase: MyAD_02825.
dGTP <=> dGMP. dGTP + H2O <=> dGMP + Diphosphate (R01855, EC 3.6.1.-). Catalysed by XTP/dITP diphosphohydrolase: MyAD_19620.
dGTP <=> Deoxyguanosine. dGTP + H2O <=> Deoxyguanosine + Triphosphate (R01856, EC 3.1.5.1). Catalysed by dGTPase: MyAD_18300.
Deoxyguanosine <=> dGMP. dGMP + H2O <=> Deoxyguanosine + Orthophosphate (R01968, EC 3.1.3.5). Catalysed by 5'-nucleotidase: MyAD_14610.
Deoxyguanosine <=> Guanine. Deoxyguanosine + Orthophosphate <=> Guanine + 2-Deoxy-D-ribose 1-phosphate (R01969, EC 2.4.2.1). Catalysed by purine-nucleoside phosphorylase: MyAD_07885.
Dihydrofolate <=> Folate. Dihydrofolate + NAD+ <=> Folate + NADH + H+ (R02235, EC 1.5.1.3). Catalysed by dihydrofolate reductase: MyAD_11475.
Folate <=> Tetrahydrofolate. Tetrahydrofolate + 2 NAD+ <=> Folate + 2 NADH + 2 H+ (R00937, EC 1.5.1.3). Catalysed by dihydrofolate reductase: MyAD_11475.
Tetrahydrofolate <=> 10-Formyltetrahydrofolate. 10-Formyltetrahydrofolate + H2O <=> Formate + Tetrahydrofolate (R00944, EC 3.5.1.10). Catalysed by formyltetrahydrofolate deformylase: MyAD_14165.
Folinic acid <=> 5,10-Methenyltetrahydrofolate. ATP + Folinic acid + H+ <=> ADP + Orthophosphate + 5,10-Methenyltetrahydrofolate (R02301, EC 6.3.3.2). Catalysed by 5-formyltetrahydrofolate cyclo-ligase: MyAD_21935.
Tetrahydrofolate <=> 10-Formyltetrahydrofolate. L-Methionyl-tRNA + 10-Formyltetrahydrofolate <=> Tetrahydrofolate + N-Formylmethionyl-tRNA (R03940, EC 2.1.2.9). Catalysed by methionyl-tRNA formyltransferase: MyAD_12785.
Tetrahydrofolate <=> 5,10-Methenyltetrahydrofolate. 5'-Phosphoribosylglycinamide + 5,10-Methenyltetrahydrofolate + H2O <=> 5'-Phosphoribosyl-N-formylglycinamide + Tetrahydrofolate (R04326, EC 2.1.2.2). Catalysed by phosphoribosylglycinamide formyltransferase 1: MyAD_22045.
Folate <=> Tetrahydrofolate. Tetrahydrofolate + 2 NADP+ <=> Folate + 2 NADPH + 2 H+ (R00940, EC 1.5.1.3). Catalysed by dihydrofolate reductase: MyAD_11475.
Dihydrofolate <=> Folate. Dihydrofolate + NADP+ <=> Folate + NADPH + H+ (R02236, EC 1.5.1.3). Catalysed by dihydrofolate reductase: MyAD_11475.
L-Methionine <=> Methanethiol. O-Acetyl-L-homoserine + Methanethiol <=> L-Methionine + Acetate (R00651, EC 2.5.1.49). Catalysed by O-acetylhomoserine (thiol)-lyase: MyAD_07710.
Thiosulfate <=> Sulfite. Thiosulfate + Cyanide ion <=> Sulfite + Thiocyanate (R01931, EC 2.8.1.1). Catalysed by thiosulfate/3-mercaptopyruvate sulfurtransferase: MyAD_03525, MyAD_08100, MyAD_23145.
Adenylyl sulfate <=> P1,P4-Bis(5'-adenosyl)tetraphosphate. Adenylyl sulfate + ATP <=> Sulfate + P1,P4-Bis(5'-adenosyl)tetraphosphate (R01618, EC 2.7.7.53). Catalysed by ATP adenylyltransferase: MyAD_12225.
AMP <=> Adenosine. ATP + Adenosine <=> ADP + AMP (R00185, EC 2.7.1.20). Catalysed by adenosine kinase: MyAD_17640.
Adenosine <=> Adenine. Adenosine + H2O <=> Adenine + D-Ribose (R01245, EC 3.2.2.1). Catalysed by purine nucleosidase: MyAD_07450.
Adenosine <=> Adenine. Adenosine + Orthophosphate <=> Adenine + alpha-D-Ribose 1-phosphate (R01561, EC 2.4.2.1). Catalysed by purine-nucleoside phosphorylase: MyAD_07885; purine-nucleoside/S-methyl-5'-thioadenosine phosphorylase / adenosine deaminase: MyAD_17415; purine/pyrimidine-nucleoside phosphorylase: MyAD_05910.
AMP <=> Adenine. AMP + Diphosphate <=> Adenine + 5-Phospho-alpha-D-ribose 1-diphosphate (R00190, EC 2.4.2.7). Catalysed by adenine phosphoribosyltransferase: MyAD_12330.
P1,P4-Bis(5'-adenosyl)tetraphosphate <=> ADP. ADP + ATP <=> Orthophosphate + P1,P4-Bis(5'-adenosyl)tetraphosphate (R00126, EC 2.7.7.53). Catalysed by ATP adenylyltransferase: MyAD_12225.
ATP <=> AMP. ATP + H2O <=> AMP + Diphosphate (R00087, EC 3.6.1.9). Catalysed by nucleoside triphosphate diphosphatase: MyAD_21655.
ATP <=> 3',5'-Cyclic AMP. ATP <=> 3',5'-Cyclic AMP + Diphosphate (R00089, EC 4.6.1.1). Catalysed by adenylate cyclase: MyAD_04410, MyAD_05550, MyAD_17205, MyAD_20125, MyAD_24765.
dATP <=> dADP. dATP + Pyruvate <=> dADP + Phosphoenolpyruvate (R01138, EC 2.7.1.40). Catalysed by pyruvate kinase: MyAD_17280.
dADP <=> dAMP. ATP + dAMP <=> ADP + dADP (R01547, EC 2.7.4.3). Catalysed by adenylate kinase: MyAD_06805.
dAMP <=> Deoxyadenosine. dAMP + H2O <=> Deoxyadenosine + Orthophosphate (R02088, EC 3.1.3.5). Catalysed by 5'-nucleotidase: MyAD_14610.
Deoxyadenosine <=> Deoxyinosine. Deoxyadenosine + H2O <=> Deoxyinosine + Ammonia (R02556, EC 3.5.4.4). Catalysed by adenosine deaminase: MyAD_07835.
Deoxyadenosine <=> Adenine. Deoxyadenosine + Orthophosphate <=> Adenine + 2-Deoxy-D-ribose 1-phosphate (R02557, EC 2.4.2.1). Catalysed by purine-nucleoside phosphorylase: MyAD_07885.
Dimethyl sulfone <=> Methanesulfonic acid. Dimethyl sulfone + 2 Reduced FMN + 2 Oxygen <=> Methanesulfonic acid + Formaldehyde + 2 FMN + 2 H2O (R10203, EC 1.14.14.35). Catalysed by dimethylsulfone monooxygenase: MyAD_22060.
Methanesulfonic acid <=> Sulfite. Methanesulfonic acid + Reduced FMN + Oxygen <=> FMN + Sulfite + H2O + Formaldehyde (R10206, EC 1.14.14.34, 1.14.14.5). Catalysed by alkanesulfonate monooxygenase: MyAD_10700, MyAD_18580.
Cob(I)yrinate a,c diamide <=> Adenosyl cobyrinate a,c diamide. Cob(I)yrinate a,c diamide + ATP <=> Adenosyl cobyrinate a,c diamide + Triphosphate (R05220, EC 2.5.1.17). Catalysed by cob(I)alamin adenosyltransferase: MyAD_07070, MyAD_19790; cob(I)alamin adenosyltransferase: MyAD_11190.
1-(5'-Phosphoribosyl)-5-amino-4-imidazolecarboxamide <=> 5-Amino-4-imidazolecarboxyamide. 1-(5'-Phosphoribosyl)-5-amino-4-imidazolecarboxamide + Diphosphate <=> 5-Amino-4-imidazolecarboxyamide + 5-Phospho-alpha-D-ribose 1-diphosphate (R04378, EC 2.4.2.7). Catalysed by adenine phosphoribosyltransferase: MyAD_12330.
Inosine <=> Hypoxanthine. Inosine + H2O <=> Hypoxanthine + D-Ribose (R01770, EC 3.2.2.1). Catalysed by purine nucleosidase: MyAD_07450.
Hypoxanthine <=> Deoxyinosine. Deoxyinosine + Orthophosphate <=> Hypoxanthine + 2-Deoxy-D-ribose 1-phosphate (R02748, EC 2.4.2.1). Catalysed by purine-nucleoside phosphorylase: MyAD_07885.
IMP <=> Hypoxanthine. IMP + Diphosphate <=> Hypoxanthine + 5-Phospho-alpha-D-ribose 1-diphosphate (R01132, EC 2.4.2.8). Catalysed by hypoxanthine phosphoribosyltransferase: MyAD_24590.
IMP <=> GMP. IMP + Ammonia + NADP+ <=> GMP + NADPH + H+ (R01134, EC 1.7.1.7). Catalysed by GMP reductase: MyAD_15500.
Dimethylallyl diphosphate <=> tRNA containing 6-isopentenyladenosine. Dimethylallyl diphosphate + tRNA adenine <=> Diphosphate + tRNA containing 6-isopentenyladenosine (R01122, EC 2.5.1.75). Catalysed by tRNA dimethylallyltransferase: MyAD_11685.
3-Methyl-2-oxobutanoic acid <=> L-Valine. L-Valine + Pyruvate <=> 3-Methyl-2-oxobutanoic acid + L-Alanine (R01215, EC 2.6.1.66). Catalysed by alanine-synthesizing transaminase: MyAD_04235.
3-Methyl-2-oxobutanoic acid <=> [Dihydrolipoyllysine-residue (2-methylpropanoyl)transferase] S-(2-methylpropanoyl)dihydrolipoyllysine. 3-Methyl-2-oxobutanoic acid + Enzyme N6-(lipoyl)lysine <=> [Dihydrolipoyllysine-residue (2-methylpropanoyl)transferase] S-(2-methylpropanoyl)dihydrolipoyllysine + CO2 (R01701, EC 1.2.4.4). Catalysed by 2-oxoisovalerate dehydrogenase E1 component subunit alpha: MyAD_19330; 2-oxoisovalerate dehydrogenase E1 component subunit beta: MyAD_19325.
2-Oxobutanoate <=> 2-(alpha-Hydroxypropyl)thiamine diphosphate. 2-Oxobutanoate + Thiamin diphosphate <=> 2-(alpha-Hydroxypropyl)thiamine diphosphate + CO2 (R10996, EC 1.2.4.4). Catalysed by 2-oxoisovalerate dehydrogenase E1 component subunit alpha: MyAD_19330; 2-oxoisovalerate dehydrogenase E1 component subunit beta: MyAD_19325.
2-(alpha-Hydroxypropyl)thiamine diphosphate <=> Enzyme N6-(S-propyldihydrolipoyl)lysine. 2-(alpha-Hydroxypropyl)thiamine diphosphate + Enzyme N6-(lipoyl)lysine <=> Enzyme N6-(S-propyldihydrolipoyl)lysine + Thiamin diphosphate (R10997, EC 1.2.4.4). Catalysed by 2-oxoisovalerate dehydrogenase E1 component subunit alpha: MyAD_19330; 2-oxoisovalerate dehydrogenase E1 component subunit beta: MyAD_19325.
(S)-3-Methyl-2-oxopentanoic acid <=> [Dihydrolipoyllysine-residue (2-methylpropanoyl)transferase] S-(2-methylbutanoyl)dihydrolipoyllysine. (S)-3-Methyl-2-oxopentanoic acid + Enzyme N6-(lipoyl)lysine <=> [Dihydrolipoyllysine-residue (2-methylpropanoyl)transferase] S-(2-methylbutanoyl)dihydrolipoyllysine + CO2 (R04225, EC 1.2.4.4). Catalysed by 2-oxoisovalerate dehydrogenase E1 component subunit alpha: MyAD_19330; 2-oxoisovalerate dehydrogenase E1 component subunit beta: MyAD_19325.
(S)-2-Methylbutanoyl-CoA <=> [Dihydrolipoyllysine-residue (2-methylpropanoyl)transferase] S-(2-methylbutanoyl)dihydrolipoyllysine. (S)-2-Methylbutanoyl-CoA + Enzyme N6-(dihydrolipoyl)lysine <=> CoA + [Dihydrolipoyllysine-residue (2-methylpropanoyl)transferase] S-(2-methylbutanoyl)dihydrolipoyllysine (R03174, EC 2.3.1.168). Catalysed by 2-oxoisovalerate dehydrogenase E2 component (dihydrolipoyl transacylase): MyAD_19320.
D-Fructose 1-phosphate <=> Glycerone phosphate. D-Fructose 1-phosphate <=> Glycerone phosphate + D-Glyceraldehyde (R02568, EC 4.1.2.13). Catalysed by fructose-bisphosphate aldolase, class II: MyAD_04470.
D-Fructose 1-phosphate <=> D-Fructose 1,6-bisphosphate. ATP + D-Fructose 1-phosphate <=> ADP + D-Fructose 1,6-bisphosphate (R13203, EC 2.7.1.56). Catalysed by 1-phosphofructokinase: MyAD_01795.
D-Fructose <=> D-Fructose 1-phosphate. Protein N(pi)-phospho-L-histidine + D-Fructose <=> Protein histidine + D-Fructose 1-phosphate (R03232, EC 2.7.1.202). Catalysed by fructose PTS system EIIBC or EIIC component: MyAD_01800.
alpha-D-Glucose <=> beta-D-Glucose (R01602, EC 5.1.3.3). Catalysed by aldose 1-epimerase: MyAD_04385.
beta-D-Glucose <=> beta-D-Glucose 6-phosphate. ATP + beta-D-Glucose <=> ADP + beta-D-Glucose 6-phosphate (R01600, EC 2.7.1.2). Catalysed by glucokinase: MyAD_06300.
beta-D-Glucose <=> beta-D-Glucose 6-phosphate. Polyphosphate + beta-D-Glucose <=> Polyphosphate + beta-D-Glucose 6-phosphate (R02187, EC 2.7.1.63). Catalysed by polyphosphate glucokinase: MyAD_11845.
alpha-D-Glucose 6-phosphate <=> alpha-D-Glucose. Protein N(pi)-phospho-L-histidine + D-Glucose <=> Protein histidine + alpha-D-Glucose 6-phosphate (R02738, EC 2.7.1.199). Catalysed by sugar PTS system EIIA component: MyAD_09705.
CTP <=> CMP. CTP + H2O <=> CMP + Diphosphate (R00515, EC 3.6.1.9, 3.6.1.-). Catalysed by nucleoside triphosphate diphosphatase: MyAD_21655; nucleoside triphosphate pyrophosphatase: MyAD_08110.
CMP <=> Cytidine. CMP + H2O <=> Cytidine + Orthophosphate (R00511, EC 3.1.3.5). Catalysed by 5'-nucleotidase: MyAD_14610.
Cytidine <=> Uridine. Cytidine + H2O <=> Uridine + Ammonia (R01878, EC 3.5.4.5). Catalysed by cytidine deaminase: MyAD_07825.
Uracil <=> Cytosine. Cytosine + H2O <=> Uracil + Ammonia (R00974, EC 3.5.4.1). Catalysed by cytosine/creatinine deaminase: MyAD_19165.
Cytidine <=> Cytosine. Cytidine + Orthophosphate <=> Cytosine + alpha-D-Ribose 1-phosphate (R02296, EC 2.4.2.2). Catalysed by purine/pyrimidine-nucleoside phosphorylase: MyAD_05910.
CDP <=> CMP. ATP + CMP <=> ADP + CDP (R00512, EC 2.7.4.25). Catalysed by CMP/dCMP kinase: MyAD_16710.
dCTP <=> dUTP. dCTP + H2O <=> dUTP + Ammonia (R02325, EC 3.5.4.13). Catalysed by dCTP deaminase: MyAD_04190.
dUDP <=> dUMP. ATP + dUMP <=> ADP + dUDP (R02098, EC 2.7.4.9). Catalysed by dTMP kinase: MyAD_08355.
Cadaverine <=> 5-Aminopentanal. Cadaverine + H2O + Oxygen <=> 5-Aminopentanal + Ammonia + Hydrogen peroxide (R06740, EC 1.4.3.21). Catalysed by primary-amine oxidase: MyAD_14225.
L-Serine <=> L-Cysteine. L-Serine + Hydrogen sulfide <=> L-Cysteine + H2O (R00891, EC 4.2.1.22). Catalysed by cystathionine beta-synthase: MyAD_21155.
L-Serine <=> 5,10-Methylenetetrahydromethanopterin. L-Serine + 5,6,7,8-Tetrahydromethanopterin <=> 5,10-Methylenetetrahydromethanopterin + Glycine + H2O (R09099, EC 2.1.2.1). Catalysed by glycine hydroxymethyltransferase: MyAD_21065.
Chitobiose <=> N-Acetyl-D-glucosamine. Chitobiose + H2O <=> 2 N-Acetyl-D-glucosamine (R00022, EC 3.2.1.52). Catalysed by beta-N-acetylhexosaminidase: MyAD_02935.
Uroporphyrinogen I <=> Coproporphyrinogen I. Uroporphyrinogen I <=> Coproporphyrinogen I + 4 CO2 (R04972, EC 4.1.1.37). Catalysed by uroporphyrinogen decarboxylase: MyAD_11960.
Protoporphyrin <=> Magnesium protoporphyrin. ATP + Protoporphyrin + Magnesium cation + H2O <=> ADP + Orthophosphate + Magnesium protoporphyrin + 2 H+ (R03877, EC 6.6.1.1). Catalysed by magnesium chelatase subunit D: MyAD_11185; magnesium chelatase subunit I: MyAD_22030.
Heme <=> Heme O. Heme + H2O + trans,trans-Farnesyl diphosphate <=> Heme O + Diphosphate (R07411, EC 2.5.1.141). Catalysed by heme o synthase: MyAD_13025.
Heme O <=> Heme A. Heme O + H2O + 2 Acceptor <=> Heme A + 2 Reduced acceptor (R07412, EC 1.17.99.9). Catalysed by heme a synthase: MyAD_13100.
Hydroxyproline <=> L-1-Pyrroline-3-hydroxy-5-carboxylate. Hydroxyproline + NAD+ <=> L-1-Pyrroline-3-hydroxy-5-carboxylate + NADH + H+ (R03291, EC 1.5.1.2). Catalysed by pyrroline-5-carboxylate reductase: MyAD_05330.
Hydroxyproline <=> L-1-Pyrroline-3-hydroxy-5-carboxylate. Hydroxyproline + NADP+ <=> L-1-Pyrroline-3-hydroxy-5-carboxylate + NADPH + H+ (R03293, EC 1.5.1.2). Catalysed by pyrroline-5-carboxylate reductase: MyAD_05330.
alpha-D-Ribose 1-phosphate <=> D-Ribose 5-phosphate (R01057, EC 5.4.2.2). Catalysed by phosphoglucomutase: MyAD_09770.
UMP <=> UTP. UTP + H2O <=> UMP + Diphosphate (R00662, EC 3.6.1.9, 3.6.1.-). Catalysed by nucleoside triphosphate diphosphatase: MyAD_21655; nucleoside triphosphate pyrophosphatase: MyAD_08110.
UMP <=> Uridine. UMP + H2O <=> Uridine + Orthophosphate (R00963, EC 3.1.3.5). Catalysed by 5'-nucleotidase: MyAD_14610.
UMP <=> Uracil. UMP + Diphosphate <=> Uracil + 5-Phospho-alpha-D-ribose 1-diphosphate (R00966, EC 2.4.2.9). Catalysed by uracil phosphoribosyltransferase: MyAD_07400, MyAD_07855; pyrimidine operon attenuation protein / uracil phosphoribosyltransferase: MyAD_12690.
Thiamin diphosphate <=> Thiamin monophosphate. Thiamin diphosphate + H2O <=> Thiamin monophosphate + Orthophosphate (R00615, EC 3.6.1.-). Catalysed by ribosome biogenesis GTPase / thiamine phosphate phosphatase: MyAD_08420.
Thiamin diphosphate <=> Thiamin triphosphate. Thiamin diphosphate + ADP <=> Thiamin triphosphate + AMP (R11319, EC 2.7.4.3). Catalysed by adenylate kinase: MyAD_06805.
Inositol 1-phosphate <=> myo-Inositol. Inositol 1-phosphate + H2O <=> myo-Inositol + Orthophosphate (R01185, EC 3.1.3.25). Catalysed by myo-inositol-1(or 4)-monophosphatase: MyAD_11850, MyAD_13090, MyAD_13685.
myo-Inositol <=> 2,4,6/3,5-Pentahydroxycyclohexanone. myo-Inositol + NAD+ <=> 2,4,6/3,5-Pentahydroxycyclohexanone + NADH + H+ (R01183, EC 1.1.1.18). Catalysed by myo-inositol 2-dehydrogenase / D-chiro-inositol 1-dehydrogenase: MyAD_18900.
2,4,6/3,5-Pentahydroxycyclohexanone <=> 3D-3,5/4-Trihydroxycyclohexane-1,2-dione. 2,4,6/3,5-Pentahydroxycyclohexanone <=> 3D-3,5/4-Trihydroxycyclohexane-1,2-dione + H2O (R02782, EC 4.2.1.44). Catalysed by inosose dehydratase: MyAD_18905.
3D-3,5/4-Trihydroxycyclohexane-1,2-dione <=> 5-Deoxy-D-glucuronate. 3D-3,5/4-Trihydroxycyclohexane-1,2-dione + H2O <=> 5-Deoxy-D-glucuronate (R08603, EC 3.7.1.22). Catalysed by 3D-(3,5/4)-trihydroxycyclohexane-1,2-dione acylhydrolase (decyclizing): MyAD_18950.
5-Deoxy-D-glucuronate <=> 2-Deoxy-5-keto-D-gluconic acid (R08503, EC 5.3.1.30). Catalysed by 5-deoxy-glucuronate isomerase: MyAD_18945.
1-Phosphatidyl-D-myo-inositol <=> Phosphatidyl-myo-inositol monomannoside. GDP-D-mannose + 1-Phosphatidyl-D-myo-inositol <=> GDP + Phosphatidyl-myo-inositol monomannoside (R12038, EC 2.4.1.345). Catalysed by phosphatidyl-myo-inositol alpha-mannosyltransferase: MyAD_12240.
Triacylated phosphatidyl-myo-inositol monomannoside <=> Triacylated phosphatidyl-myo-inositol dimannoside. GDP-D-mannose + Triacylated phosphatidyl-myo-inositol monomannoside <=> GDP + Triacylated phosphatidyl-myo-inositol dimannoside (R12041, EC 2.4.1.346). Catalysed by phosphatidyl-myo-inositol dimannoside synthase: MyAD_17565.
Triacylated phosphatidyl-myo-inositol dimannoside <=> Triacylated phosphatidyl-myo-inositol trimannoside. GDP-D-mannose + Triacylated phosphatidyl-myo-inositol dimannoside <=> GDP + Triacylated phosphatidyl-myo-inositol trimannoside (R11994, EC 2.4.1.-). Catalysed by alpha-1,6-mannosyltransferase: MyAD_15205.
Phosphatidyl-myo-inositol monomannoside <=> Phosphatidyl-myo-inositol dimannoside. GDP-D-mannose + Phosphatidyl-myo-inositol monomannoside <=> GDP + Phosphatidyl-myo-inositol dimannoside (R12040, EC 2.4.1.346). Catalysed by phosphatidyl-myo-inositol dimannoside synthase: MyAD_17565.
Menaquinone <=> Menaquinol. Menaquinone + H+ + NADH <=> Menaquinol + NAD+ (R02964, EC 1.6.5.2). Catalysed by NAD(P)H dehydrogenase (quinone): MyAD_13940.
2-Polyprenyl-6-methoxy-1,4-benzoquinone <=> 2-Polyprenyl-3-methyl-6-methoxy-1,4-benzoquinone. 2-Polyprenyl-6-methoxy-1,4-benzoquinone + S-Adenosyl-L-methionine <=> 2-Polyprenyl-3-methyl-6-methoxy-1,4-benzoquinone + S-Adenosyl-L-homocysteine (R08774). Catalysed by demethylmenaquinone methyltransferase / 2-methoxy-6-polyprenyl-1,4-benzoquinol methylase: MyAD_05875.
Links Ubiquinol and Ubiquinone. 2 Ubiquinol + Oxygen + 4 H+ <=> 2 Ubiquinone + 2 H2O + 4 H+ (R11325, EC 7.1.1.7). Catalysed by cytochrome bd ubiquinol oxidase subunit I: MyAD_17250.
meso-2,6-Diaminoheptanedioate <=> UDP-N-acetylmuramoyl-L-alanyl-gamma-D-glutamyl-meso-2,6-diaminopimelate. ATP + UDP-N-acetylmuramoyl-L-alanyl-D-glutamate + meso-2,6-Diaminoheptanedioate <=> ADP + Orthophosphate + UDP-N-acetylmuramoyl-L-alanyl-gamma-D-glutamyl-meso-2,6-diaminopimelate (R02788, EC 6.3.2.13). Catalysed by UDP-N-acetylmuramoyl-L-alanyl-D-glutamate--2,6-diaminopimelate ligase: MyAD_17455.
UDP-N-acetylmuramoyl-L-alanyl-gamma-D-glutamyl-meso-2,6-diaminopimelate <=> UDP-N-acetylmuramoyl-L-alanyl-D-glutamyl-6-carboxy-L-lysyl-D-alanyl-D-alanine. ATP + UDP-N-acetylmuramoyl-L-alanyl-gamma-D-glutamyl-meso-2,6-diaminopimelate + D-Alanyl-D-alanine <=> ADP + Orthophosphate + UDP-N-acetylmuramoyl-L-alanyl-D-glutamyl-6-carboxy-L-lysyl-D-alanyl-D-alanine (R04617, EC 6.3.2.10). Catalysed by UDP-N-acetylmuramoyl-tripeptide--D-alanyl-D-alanine ligase: MyAD_17450.
UDP-N-acetylmuramoyl-L-alanyl-D-glutamyl-6-carboxy-L-lysyl-D-alanyl-D-alanine <=> Undecaprenyl-diphospho-N-acetylmuramoyl-L-alanyl-D-glutamyl-meso-2,6-diaminopimeloyl-D-alanyl-D-alanine. UDP-N-acetylmuramoyl-L-alanyl-D-glutamyl-6-carboxy-L-lysyl-D-alanyl-D-alanine + di-trans,poly-cis-Undecaprenyl phosphate <=> UMP + Undecaprenyl-diphospho-N-acetylmuramoyl-L-alanyl-D-glutamyl-meso-2,6-diaminopimeloyl-D-alanyl-D-alanine (R05630, EC 2.7.8.13). Catalysed by phospho-N-acetylmuramoyl-pentapeptide-transferase: MyAD_17445.
Undecaprenyl-diphospho-N-acetylmuramoyl-L-alanyl-D-glutamyl-meso-2,6-diaminopimeloyl-D-alanyl-D-alanine <=> Undecaprenyl-diphospho-N-acetylmuramoyl-(N-acetylglucosamine)-L-alanyl-D-glutamyl-meso-2,6-diaminopimeloyl-D-alanyl-D-alanine. Undecaprenyl-diphospho-N-acetylmuramoyl-L-alanyl-D-glutamyl-meso-2,6-diaminopimeloyl-D-alanyl-D-alanine + UDP-N-acetyl-alpha-D-glucosamine <=> Undecaprenyl-diphospho-N-acetylmuramoyl-(N-acetylglucosamine)-L-alanyl-D-glutamyl-meso-2,6-diaminopimeloyl-D-alanyl-D-alanine + UDP (R05032, EC 2.4.1.227). Catalysed by UDP-N-acetylglucosamine--N-acetylmuramyl-(pentapeptide) pyrophosphoryl-undecaprenol N-acetylglucosamine transferase: MyAD_17435.
UDP-glucose <=> D-Glucose 1-phosphate. UDP-glucose + H2O <=> UMP + D-Glucose 1-phosphate (R00287, EC 3.6.1.9). Catalysed by nucleoside triphosphate diphosphatase: MyAD_21655.
Sucrose <=> D-Glucose + D-Fructose. Sucrose + H2O <=> D-Fructose + D-Glucose (R00801, EC 3.2.1.20). Catalysed by alpha-glucosidase: MyAD_19215.
alpha,alpha-Trehalose <=> D-Glucose. alpha,alpha-Trehalose + H2O <=> 2 D-Glucose (R00010, EC 3.2.1.28). Catalysed by alpha,alpha-trehalase: MyAD_18530.
UDP-glucose <=> alpha,alpha'-Trehalose 6-phosphate. UDP-glucose + alpha-D-Glucose 6-phosphate <=> UDP + alpha,alpha'-Trehalose 6-phosphate (R02737, EC 2.4.1.15). Catalysed by trehalose 6-phosphate synthase: MyAD_23505.
alpha,alpha'-Trehalose 6-phosphate <=> alpha,alpha-Trehalose. alpha,alpha'-Trehalose 6-phosphate + H2O <=> alpha,alpha-Trehalose + Orthophosphate (R02778, EC 3.1.3.12). Catalysed by trehalose 6-phosphate phosphatase: MyAD_24270.
Cellobiose <=> D-Glucose. Cellobiose + H2O <=> 2 D-Glucose (R00306, EC 3.2.1.21). Catalysed by beta-glucosidase: MyAD_11050.
Cellulose <=> Cellodextrin. Cellulose + H2O <=> Cellulose + Cellodextrin (R11307, EC 3.2.1.4). Catalysed by endoglucanase: MyAD_01235.
Cellodextrin <=> Cellobiose. Cellodextrin + (n-2) H2O <=> (n-2) D-Glucose + Cellobiose (R02887, EC 3.2.1.21). Catalysed by beta-glucosidase: MyAD_11050.
Cellodextrin <=> Cellobiose (R11308, EC 3.2.1.4). Catalysed by endoglucanase: MyAD_01235.

This pathway is Metabolic pathways - Mycolicibacterium neoaurum NRRL B-3805.
KEGG pathway myn01100
